Pathway: Sulfur cycle - Qipengyuania flava
KEGG pathway efv01320
Organism: Qipengyuania flava (Prokaryotes > Bacteria > Alphaproteobacteria > Qipengyuania)
Projected from a reference pathway through KEGG orthologs, so not all of it need apply to this organism.
Class: Pathway map

Assimilatory sulfate reduction, sulfate => H2S (module M00176, partly present):
Step 1: Sulfate => Adenylyl sulfate. ATP + Sulfate <=> Diphosphate + Adenylyl sulfate (R00529, EC 2.7.7.4). Catalysed by bifunctional enzyme CysN/CysC: CHH26_04085; sulfate adenylyltransferase subunit 2: CHH26_04090.
Step 2: Adenylyl sulfate => 3'-Phosphoadenylyl sulfate. ATP + Adenylyl sulfate <=> ADP + 3'-Phosphoadenylyl sulfate (R00509, EC 2.7.1.25). Catalysed by bifunctional enzyme CysN/CysC: CHH26_04085.
Step 3: 3'-Phosphoadenylyl sulfate => Sulfite. Thioredoxin + 3'-Phosphoadenylyl sulfate <=> Thioredoxin disulfide + Sulfite + Adenosine 3',5'-bisphosphate (R02021, EC 1.8.4.8). Catalysed by phosphoadenosine phosphosulfate reductase: CHH26_05050.
Step 4: Sulfite => Hydrogen sulfide. Hydrogen sulfide + 3 NADP+ + 3 H2O <=> Sulfite + 3 NADPH + 3 H+ (R00858, EC 1.8.1.2). Catalysed by sulfite reductase (NADPH) hemoprotein beta-component: CHH26_05040.

Further reactions:
  Hydrogen sulfide => L-Cysteine. O-Acetyl-L-serine + Hydrogen sulfide <=> L-Cysteine + Acetate (R00897, EC 2.5.1.47). Catalysed by cysteine synthase: cysK (CHH26_08485), CHH26_12295, CHH26_13585.

Modules complete in this genome:
  Cysteine biosynthesis, serine => cysteine (M00021)
